Folate Metabolism in Cupriavidus necator H16
Subsystem of RehMBEL1391 (m-jahn/genome-scale-models), a genome-scale metabolic model of Cupriavidus necator H16. It holds 4 reactions and 6 genes.

1. formyltetrahydrofolate deformylase (FTHFDF), EC 3.5.1.10
   10-Formyltetrahydrofolate + H2O => Formate + H+ + 5,6,7,8-Tetrahydrofolate  (cytosol)
   Genes: H16_B1956 or H16_A2505

2. aminomethyltransferase (GLYAMT), EC 2.1.2.10
   5,6,7,8-Tetrahydrofolate + NAD+ + Glycine <=> CO2 + Ammonium + 5,10-Methylenetetrahydrofolate + Nicotinamide adenine dinucleotide -reduced  (cytosol)
   Genes: H16_A3619 or H16_A1567

3. methylenetetrahydrof olatedehydrogenase (NADP) (METTHFD), EC 1.5.1.5
   NADP+ + 5,10-Methylenetetrahydrofolate <=> Nicotinamide adenine dinucleotide phosphate -reduced + 5,10-Methenyltetrahydrofolate  (cytosol)
   Genes: H16_A1370

4. 5,10-methylenetetrahydrofolate reductase (NADH) (METTHFR), EC 1.5.1.20
   5,10-Methylenetetrahydrofolate + H+ + Nicotinamide adenine dinucleotide -reduced => NAD+ + 5-Methyltetrahydrofolate  (cytosol)
   Genes: H16_A0246